Model Exported from COBRA Toolbox (hongzhonglu/yeast_GEM_multi_omics_analysis): Arginine biosynthesis
Organism: Saccharomyces cerevisiae S288C
11 reactions and 9 genes.

reaction | equation | compartment | EC | gene rule | PMID
r_0761: N-acteylglutamate synthase | acetyl-CoA + L-glutamate ⇌ CoA + H+ + N-acetyl-L-glutamate | cytoplasm | - | ARG2 [YJL071W] or ARG7 [YMR062C] | -
r_0115: acetylglutamate kinase | ATP + N-acetyl-L-glutamate → ADP + N-acetyl-L-gamma-glutamyl phosphate | cytoplasm | - | ARG56 [YER069W] | -
r_0759: N-acetyl-g-glutamyl-phosphate reductase | H+ + N-acetyl-L-gamma-glutamyl phosphate + NADPH → 2-acetamido-5-oxopentanoate + NADP(+) + phosphate | cytoplasm | - | ARG56 [YER069W] | -
r_0118: acteylornithine transaminase | 2-acetamido-5-oxopentanoate + L-glutamate → 2-oxoglutarate + N(2)-acetyl-L-ornithine | cytoplasm | - | ARG8 [YOL140W] | -
r_0818: ornithine transacetylase | L-glutamate + N(2)-acetyl-L-ornithine → N-acetyl-L-glutamate + ornithine | cytoplasm | - | ARG7 [YMR062C] | -
r_0191: allophanate hydrolase | 3 H+ + H2O + urea-1-carboxylic acid → 2 ammonium + 2 CO2 | cytoplasm | - | DUR12 [YBR208C] | -
r_0206: arginase | H2O + L-arginine → ornithine + urea | cytoplasm | - | CAR1 [YPL111W] | -
r_0816: ornithine carbamoyltransferase | carbamoyl phosphate + ornithine → H+ + L-citrulline + phosphate | cytoplasm | - | ARG3 [YJL088W] | -
r_0208: argininosuccinate synthase | ATP + L-aspartate + L-citrulline ⇌ (N(omega)-L-arginino)succinic acid + AMP + diphosphate + H+ | cytoplasm | - | ARG1 [YOL058W] | -
r_0207: argininosuccinate lyase | (N(omega)-L-arginino)succinic acid ⇌ fumarate + L-arginine | cytoplasm | - | ARG4 [YHR018C] | -
r_1075: urea carboxylase | ATP + bicarbonate + urea → ADP + H+ + phosphate + urea-1-carboxylic acid | cytoplasm | - | DUR12 [YBR208C] | -